coelimycin P1 biosynthesis in an organism or community that the file does not name
Subsystem of metaCycRxns (SysBioChalmers/RAVEN), a genome-scale metabolic model of an organism or community that the file does not name. It holds 11 reactions.

1. RXN-18638, EC 2.6.1.115
   (2E,5S,6E,8E,10E)-1-aminododeca-2,6,8,10-tetraen-5-ol + Pyruvate ⇌ (2E,5S,6E,8E,10E)-5-hydroxydodeca-2,6,8,10-tetraenal + L-Alanine

2. RXN-18637
   (2E,5S,6E,8E,10E)-1-aminododeca-2,6,8,10-tetraen-5-ol ⇌ (3Z,5S,6E,8E,10E)-1-aminododeca-3,6,8,10-tetraen-5-ol

3. RXN-18636
   (3Z,5S,6E,8E,10E)-1-aminododeca-3,6,8,10-tetraen-5-ol + FADH2 + O2 → (1E,3S,4Z)-7-amino-1-{3-[(1E)-prop-1-en-1-yl]oxiran-2-yl}hepta-1,4-dien-3-ol + FAD + H+ + H2O

4. RXN-18635
   (1E,3S,4Z)-7-amino-1-{3-[(1E)-prop-1-en-1-yl]oxiran-2-yl}hepta-1,4-dien-3-ol + FADH2 + O2 → (1S,2Z)-5-amino-1-(3-{3-[(1E)-prop-1-en-1-yl]oxiran-2-yl}oxiran-2-yl)pent-2-en-1-ol + FAD + H+ + H2O

5. RXN-18634
   (1S,2Z)-5-amino-1-(3-{3-[(1E)-prop-1-en-1-yl]oxiran-2-yl}oxiran-2-yl)pent-2-en-1-ol + FAD → 2-(3-{3-[(1E)-prop-1-en-1-yl]oxiran-2-yl}oxiran-2-yl)-5,6-dihydro-1H-pyridin-2-ol + FADH2

6. RXN-18633
   2-(3-{3-[(1E)-prop-1-en-1-yl]oxiran-2-yl}oxiran-2-yl)-5,6-dihydro-1H-pyridin-2-ol → 2-(3-{3-[(1E)-prop-1-en-1-yl]oxiran-2-yl}oxiran-2-yl)-5,6-dihydropyridine + H2O

7. RXN-18632
   2-(3-{3-[(1E)-prop-1-en-1-yl]oxiran-2-yl}oxiran-2-yl)-5,6-dihydropyridine + Acetylcysteine → (2R)-3-{[1-(5,6-dihydropyridin-2-yl)-2-hydroxy-2-{3-[(1E)-prop-1-en-1-yl]oxiran-2-yl}ethyl]sulfanyl}-2-acetamidopropanoate

8. RXN-18631
   (2R)-3-{[1-(5,6-dihydropyridin-2-yl)-2-hydroxy-2-{3-[(1E)-prop-1-en-1-yl]oxiran-2-yl}ethyl]sulfanyl}-2-acetamidopropanoate + H+ → N-[(3R)-6-(5,6-dihydropyridin-2-yl)-7-hydroxy-8-[(2E)-1-hydroxybut-2-en-1-yl]-2-oxo-1,5-oxathiocan-3-yl]acetamide

9. RXN-18630
   an oxidized electron carrier + N-[(3R)-6-(5,6-dihydropyridin-2-yl)-7-hydroxy-8-[(2E)-1-hydroxybut-2-en-1-yl]-2-oxo-1,5-oxathiocan-3-yl]acetamide → N-[(3R)-8-[(2E)-but-2-enoyl]-6-(5,6-dihydropyridin-2-yl)-2-oxo-4,8-dihydro-3H-1,5-oxathiocin-3-yl]acetamide + A(H2) + H2O

10. RXN-18629
   N-[(3R)-8-[(2E)-but-2-enoyl]-6-(5,6-dihydropyridin-2-yl)-2-oxo-4,8-dihydro-3H-1,5-oxathiocin-3-yl]acetamide ⇌ N-[(3R)-8-[(2E)-but-2-enoyl]-6-[(2E)-5,6-dihydropyridin-2(1H)-ylidene]-2-oxo-3,4-dihydro-2H,6H-1,5-oxathiocin-3-yl]acetamide

11. RXN-18628, EC 2.3.1.281
   6 Malonyl-CoA + NADH + 5 NADPH + 12 H+ → 6 CO2 + 6 CoA + (2E,5S,6E,8E,10E)-5-hydroxydodeca-2,6,8,10-tetraenal + NAD + 5 NADP + 4 H2O